One subsystem of Generated by homology with MetaCyc database (JunGeng/Microbiota-D3), a genome-scale metabolic model of Dorea formicigenerans ATCC 27755: 7 reactions and 8 genes.

- (S)-malate <=> fumarate + H2O in the system. fumarase;fumarate hydratase;fumarase C;fumarase A;fumarase B (EC 4.2.1.2), encoded by NQ560_RS00040 [WP_005334669.1]. Rhea 12463; KEGG R01082.
- formate + H+ => CO2 + H2 in the system. formate hydrogenlyase complex, encoded by NQ560_RS07160 [WP_005332934.1]. Rhea 27611.
- acetyl-CoA + oxaloacetate + H2O => citrate + CoA + H+ in the system. citrate synthase (EC 2.3.3.16, 2.3.3.1), encoded by NQ560_RS04900 [WP_005335484.1]. Rhea 16846; KEGG R00351.
- acetate + ATP <=> acetyl phosphate + ADP in the system. acetate kinase (EC 2.7.2.1), encoded by NQ560_RS08035 [WP_005332597.1]. Rhea 11355; KEGG R00315.
- acetyl-CoA + phosphate <=> acetyl phosphate + CoA in the system. phosphate acetyltransferase;phosphotransacetylase (EC 2.3.1.8), encoded by pduL [WP_005330573.1] or pta [WP_005332595.1]. Rhea 19524; KEGG R00230.
- NADP+ + D-threo-isocitrate <=> 2-oxoglutarate + CO2 + NADPH in the system. isocitrate dehydrogenase;NADP-dependent isocitrate dehydrogenase;NADP+-dependent isocitrate dehydrogenase (EC 1.1.1.42), encoded by NQ560_RS07980 [WP_005332614.1]. Rhea 19632; KEGG R00267.
- ADP + phosphoenolpyruvate + H+ => ATP + pyruvate in the system. pyruvate kinase (EC 2.7.1.40), encoded by pyk [WP_005332554.1]. Rhea 18157; KEGG R00200.

Genes: NQ560_RS00040, NQ560_RS07160, NQ560_RS04900, NQ560_RS08035, NQ560_RS07980, pduL, pta, pyk

Subsystem: mixed acid fermentation